# Biosynthesis of nucleotide sugars - Helicoverpa zea (corn earworm)
KEGG pathway hze01250
Organism: Helicoverpa zea (corn earworm) (Eukaryotes > Animals > Insects > Lepidoptera)
Derived from the reference map by orthology, which does not show that the pathway is active here.
Class: Pathway map

UDP-GlcNAc biosynthesis, eukaryotes, Fru-6P => UDP-GlcNAc (module M00892, complete in this genome):
1. D-Fructose 6-phosphate => D-Glucosamine 6-phosphate. L-Glutamine + D-Fructose 6-phosphate <=> L-Glutamate + D-Glucosamine 6-phosphate (R00768, EC 2.6.1.16). Catalysed by glutamine---fructose-6-phosphate transaminase (isomerizing): 124638102, 124638111.
2. D-Glucosamine 6-phosphate => N-Acetyl-D-glucosamine 6-phosphate. Acetyl-CoA + D-Glucosamine 6-phosphate <=> CoA + N-Acetyl-D-glucosamine 6-phosphate (R02058, EC 2.3.1.4). Catalysed by glucosamine-phosphate N-acetyltransferase: Gnpnat (124640255).
3. N-Acetyl-D-glucosamine 6-phosphate <=> N-Acetyl-alpha-D-glucosamine 1-phosphate (R08193, EC 5.4.2.3). Catalysed by phosphoacetylglucosamine mutase: nst (124641788).
4. N-Acetyl-alpha-D-glucosamine 1-phosphate => UDP-N-acetyl-alpha-D-glucosamine. UTP + N-Acetyl-alpha-D-glucosamine 1-phosphate <=> Diphosphate + UDP-N-acetyl-alpha-D-glucosamine (R00416, EC 2.7.7.23). Catalysed by UDP-N-acetylglucosamine/UDP-N-acetylgalactosamine diphosphorylase: mmy (124644703).

UDP-Glc biosynthesis, Glc => UDP-Glc (module M00549, complete in this genome):
1. alpha-D-Glucose => alpha-D-Glucose 6-phosphate. ATP + alpha-D-Glucose <=> ADP + alpha-D-Glucose 6-phosphate (R01786, EC 2.7.1.1). Catalysed by hexokinase: Hex-A (124634078), 124642725.
2. alpha-D-Glucose 6-phosphate => D-Glucose 1-phosphate. D-Glucose 1-phosphate <=> alpha-D-Glucose 6-phosphate (R00959, EC 5.4.2.2). Catalysed by phosphoglucomutase: Pgm1 (124639043); phosphoglucomutase / phosphopentomutase: Pgm2a (124629903).
3. D-Glucose 1-phosphate => UDP-glucose. UTP + D-Glucose 1-phosphate <=> Diphosphate + UDP-glucose (R00289, EC 2.7.7.9). Catalysed by UTP--glucose-1-phosphate uridylyltransferase: UGP (124640660).

GDP-Man biosynthesis, Man => GDP-Man (module M01015, complete in this genome):
1. D-Mannose => D-Mannose 6-phosphate. ATP + D-Mannose <=> ADP + D-Mannose 6-phosphate (R01326, EC 2.7.1.1). Catalysed by hexokinase: Hex-A, 124642725.
2. D-Mannose 6-phosphate <=> D-Mannose 1-phosphate (R01818, EC 5.4.2.8). Catalysed by phosphomannomutase: Pmm2 (124633161).
3. D-Mannose 1-phosphate => GDP-mannose. GTP + D-Mannose 1-phosphate <=> Diphosphate + GDP-mannose (R00885, EC 2.7.7.13). Catalysed by mannose-1-phosphate guanylyltransferase: Gmppb (124640896), Gmppa (124641612).

UDP-Gal biosynthesis, Gal => UDP-Gal (module M00554, complete in this genome):
1. alpha-D-Galactose => alpha-D-Galactose 1-phosphate. ATP + alpha-D-Galactose <=> ADP + alpha-D-Galactose 1-phosphate (R01092, EC 2.7.1.6). Catalysed by galactokinase: 124633464.
2. alpha-D-Galactose 1-phosphate => UDP-alpha-D-galactose. UDP-glucose + alpha-D-Galactose 1-phosphate <=> D-Glucose 1-phosphate + UDP-alpha-D-galactose (R00955, EC 2.7.7.12). Catalysed by UDPglucose--hexose-1-phosphate uridylyltransferase: Galt (124644670).

GDP-L-Fuc biosynthesis, GDP-Man => GDP-L-Fuc (module M01016, complete in this genome):
1. GDP-mannose => GDP-4-dehydro-6-deoxy-D-mannose. GDP-mannose <=> GDP-4-dehydro-6-deoxy-D-mannose + H2O (R00888, EC 4.2.1.47). Catalysed by GDPmannose 4,6-dehydratase: Gmd (124636215).
2. GDP-4-dehydro-6-deoxy-D-mannose => GDP-L-fucose. GDP-L-fucose + NADP+ <=> GDP-4-dehydro-6-deoxy-D-mannose + NADPH + H+ (R05692, EC 1.1.1.271). Catalysed by GDP-L-fucose synthase: Gmer (124634630).

UDP-Xyl/L-Ara biosynthesis, UDP-Glc => UDP-Xyl => UDP-L-Ala (module M00997, partly present):
1. UDP-glucose => UDP-glucuronate. UDP-glucose + H2O + 2 NAD+ <=> UDP-glucuronate + 2 NADH + 2 H+ (R00286, EC 1.1.1.22). Catalysed by UDPglucose 6-dehydrogenase: sgl (124644134).
2. UDP-glucuronate => UDP-D-xylose. UDP-glucuronate <=> UDP-D-xylose + CO2 (R01384, EC 4.1.1.35). Catalysed by UDP-glucuronate decarboxylase: Uxs (124641678).
3. UDP-D-xylose <=> UDP-L-arabinose. Reaction R01473. No gene is listed for this step.

Further reactions:
N-Acetyl-D-mannosamine 6-phosphate => N-Acetylneuraminate 9-phosphate. N-Acetylneuraminate 9-phosphate + Orthophosphate <=> N-Acetyl-D-mannosamine 6-phosphate + Phosphoenolpyruvate + H2O (R04435, EC 2.5.1.56, 2.5.1.57). Catalysed by sialic acid synthase: NANS (124629863).
N-Acetylneuraminate 9-phosphate => N-Acetylneuraminate. N-Acetylneuraminate 9-phosphate + H2O <=> N-Acetylneuraminate + Orthophosphate (R01805, EC 3.1.3.29). Catalysed by N-acylneuraminate-9-phosphatase: 124640478.
D-Fructose 6-phosphate <=> D-Mannose 6-phosphate. D-Mannose 6-phosphate <=> D-Fructose 6-phosphate (R00772, EC 5.3.1.8). Catalysed by mannose-6-phosphate isomerase: Mpi (124634357).
N-Acetyl-alpha-D-galactosamine 1-phosphate => UDP-N-acetyl-D-galactosamine. UTP + N-Acetyl-alpha-D-galactosamine 1-phosphate <=> Diphosphate + UDP-N-acetyl-D-galactosamine (R10183, EC 2.7.7.83). Catalysed by UDP-N-acetylglucosamine/UDP-N-acetylgalactosamine diphosphorylase: mmy.
D-Mannose 6-phosphate => 3-Deoxy-D-glycero-D-galacto-non-2-ulopyranosonate 9-phosphate. Phosphoenolpyruvate + D-Mannose 6-phosphate + H2O <=> 3-Deoxy-D-glycero-D-galacto-non-2-ulopyranosonate 9-phosphate + Orthophosphate (R11439, EC 2.5.1.132). Catalysed by sialic acid synthase: NANS.
myo-Inositol => D-Glucuronate. myo-Inositol + Oxygen <=> D-Glucuronate + H2O (R01184, EC 1.13.99.1). Catalysed by inositol oxygenase: 124639403, 124639823.
UDP-glucose <=> UDP-alpha-D-galactose (R00291, EC 5.1.3.2). Catalysed by UDP-glucose 4-epimerase: 124638411, Gale (124641114).
alpha-D-Glucose 6-phosphate <=> D-Fructose 6-phosphate (R13199, EC 5.3.1.9). Catalysed by glucose-6-phosphate isomerase: Pgi (124641155).
D-Fructose => D-Fructose 6-phosphate. ATP + D-Fructose <=> ADP + D-Fructose 6-phosphate (R00760, EC 2.7.1.1). Catalysed by hexokinase: Hex-A, 124642725.
D-Glucosamine => D-Glucosamine 6-phosphate. ATP + D-Glucosamine <=> ADP + D-Glucosamine 6-phosphate (R01961, EC 2.7.1.1). Catalysed by hexokinase: Hex-A, 124642725.
N-Acetyl-D-galactosamine => N-Acetyl-alpha-D-galactosamine 1-phosphate. N-Acetyl-D-galactosamine + ATP <=> N-Acetyl-alpha-D-galactosamine 1-phosphate + ADP (R08967, EC 2.7.1.157). Catalysed by N-acetylgalactosamine kinase: Galk (124631625).

Modules complete in this genome:
UDP-Glc biosynthesis, Glc => UDP-Glc (M00549)
UDP-Gal biosynthesis, Gal => UDP-Gal (M00554)
UDP-GlcNAc biosynthesis, eukaryotes, Fru-6P => UDP-GlcNAc (M00892)
GDP-L-Fuc biosynthesis, GDP-Man => GDP-L-Fuc (M01016)
GDP-Man biosynthesis, Man => GDP-Man (M01015)
GDP-Man biosynthesis, Fru-6P => GDP-Man (M01000)
